Exchange and demand reactions in Escherichia coli str. K-12 substr. MG1655
Subsystem of galaerobicNH4 (SBRG/MetPath), a genome-scale metabolic model of Escherichia coli str. K-12 substr. MG1655. It holds 323 reactions.

Boundary reactions, extracellular space, leaves the system: (R)-Propane-1,2-diol; (S)-Propane-1,2-diol; 1,4-alpha-D-glucan; 1,5-Diaminopentane; 2',3'-Cyclic AMP; 2',3'-Cyclic CMP; 2',3'-Cyclic GMP; 2',3'-Cyclic UMP; 2,3-diaminopropionate; Meso-2,6-Diaminoheptanedioate; 2-Dehydro-3-deoxy-D-gluconate; 3,4-Dihydroxyphenylacetaldehyde; 3'-AMP; 3'-cmp; 3'-GMP; 3-hydroxycinnamic acid; 3-Hydroxypropanoate; 3-(3-hydroxy-phenyl)propionate; 3'-UMP; 4-Aminobutanoate; 4-Hydroxyphenylacetaldehyde; 5-Dehydro-D-gluconate; 5-Methylthio-D-ribose; L-alanine-D-glutamate; L-alanine-D-glutamate-meso-2,6-diaminoheptanedioate; L-alanine-D-glutamate-meso-2,6-diaminoheptanedioate-D-alanine; L-alanine-L-glutamate; Acetate; Acetoacetate; Acetaldehyde; N-Acetyl-D-galactosamine; N-Acetyl-D-galactosamine 1-phosphate; N-Acetyl-D-glucosamine; N-Acetyl-D-glucosamine 1-phosphate; N-Acetyl-D-mannosamine; N-Acetylmuramate; N-Acetylneuraminate; 4-Amino-4-deoxy-L-arabinose modified core oligosaccharide lipid A; O-Acetyl-L-serine; Adenine; Adenosine; Adenosylcobalamin; Silver; Agmatine; 2-Oxoglutarate; Beta-Alanine; D-Alanine; L-Alanine; D-Alanyl-D-alanine; D-Allose; Allantoin; AMP; N-Acetyl-D-glucosamine(anhydrous)N-Acetylmuramic acid; L-Arabinose; Arbutin; Aerobactin minus Fe3; Aerobactin; L-Arginine; L-Ascorbate; L-Asparagine; Arsenite; L-Aspartate; Biotin; Butyrate (n-C4:0); Butanesulfonate; Cobinamide; Cadmium; Cys-Gly; Choline; N,N'-diacetylchitobiose; Citrate; Chloramphenicol; CMP; Core oligosaccharide lipid A; Core oligosaccharide lipid A diphosphate; Coprogen; Coprogen unloaded (no Fe(III)); L-Carnitine; D-Carnitine; Cytosine; Cu+; Hydrogen cyanide; Cyanate; D-Cysteine; L-Cysteine; Cytidine; Deoxyadenosine; DAMP; Decanoate (n-C10:0); DCMP; Deoxycytidine; Dodecanoate (n-C12:0); DGMP; Deoxyguanosine; Dihydroxyacetone; DIMP; Deoxyinosine; Dimethyl sulfide; Dimethyl sulfoxide; Dopamine; Doxorubicin; DTMP; DUMP; Deoxyuridine; (enterobacterial common antigen)x4 core oligosaccharide lipid A; Phosphoethanolamine KDO(2)-lipid (A); Enterochelin; Ethanolamine; Ethanesulfonate; Ethanol; D-Fructose 6-phosphate; Formaldehyde; Fe(III)dicitrate; Ferric 2,3-dihydroxybenzoylserine; Fe(III)hydroxamate; Fe(III)hydoxamate, unloaded; Ferrichrome; Ferrichrome minus Fe(III); Fe-enterobactin; Ferroxamine; Ferroxamine minus Fe(3); Formate; D-Fructose; Fructoselysine; D-Fructuronate; L-Fucose; Fumarate; Fusidic acid; D-Glucose 1-phosphate; Sn-Glycero-3-phosphocholine; Sn-Glycero-3-phosphoethanolamine; Glycerophosphoglycerol; Sn-Glycero-3-phospho-1-inositol; Glycerophosphoserine; D-Glucose 6-phosphate; Beta D-Galactose; Alpha-D-Galactose 1-phosphate; D-Galactarate; D-Galactonate; L-Galactonate; Galactitol; D-Galacturonate; D-Glucosamine; D-Glucosamine 6-phosphate; Gamma-butyrobetaine; GDP; D-Gluconate; D-Glucarate; D-Glucuronate; D-Glucuronate 1-phosphate.

Boundary reactions, extracellular space, leaves the system: L-Glutamine; L-Glutamate; Glycine; D-Glyceraldehyde; Glycine betaine; Glycerol; (R)-Glycerate; Glycerol 2-phosphate; Glycerol 3-phosphate; Glycolate; GMP; Guanosine; Oxidized glutathione; Reduced glutathione; GTP; Guanine; H2; Hydrogen peroxide; Hydrogen sulfide; Hepta-acylated core oligosaccharide lipid A (E. coli); Hepta-acylated KDO(2)-lipid (A); Hexadecanoate (n-C16:0); Hexadecenoate (n-C16:1); Hg2+; L-Histidine; L-Homoserine; Hexanoate (n-C6:0); Hypoxanthine; L-Idonate; L-Isoleucine; IMP; Indole; Myo-Inositol; Inosine; Isethionic acid; KDO(2)-lipid IV(A); D-Lactate; L-Lactate; Lactose; L-Leucine; KDO(2)-lipid (A); Cold adapted KDO(2)-lipid (A); Lipoate; L-Lysine; L-Lyxose; D-Malate; L-Malate; Maltose; Maltohexaose; Maltopentaose; Maltotriose; Maltotetraose; D-Mannose; D-Mannose 6-phosphate; 2(alpha-D-Mannosyl)-D-glycerate; Melibiose; Methanol; D-Methionine; L-Methionine; L-methionine-R-sulfoxide; L-Methionine Sulfoxide; Minocycline; Myo-Inositol hexakisphosphate; S-Methyl-L-methionine; D-Mannitol; Methanesulfonate; Nitrous oxide; Nicotinate; NMN; Nitric oxide; Nitrite; Nitrate; Novobiocin; (O16 antigen)x4 core oligosaccharide lipid A; Superoxide anion; Octadecanoate (n-C18:0); Octadecenoate (n-C18:1); Octanoate (n-C8:0); Ornithine; Orotate; Phenylacetaldehyde; Phenethylamine; L-Phenylalanine; Protoheme; (R)-Pantothenate; Propionate (n-C3:0); Propanal; Phenylpropanoate; Phosphonate; L-Proline; L-Prolinylglycine; Psicoselysine; O-Phospho-L-serine; Putrescine; Pyridoxamine; Pyridoxal; Pyridoxine; Pyruvate; Quinate; Alpha-D-Ribose 5-phosphate; Rifampin; D-Ribose; L-Rhamnose; D-Sorbitol; D-Serine; L-Serine; Shikimate; Sulfur dioxide; Sulfite; Spermidine; Succinate; Sucrose; Sulfoacetate; D-tartrate; L-tartrate; Taurine; Thiocyanate; Thiamin; L-Threonine; L-Threonine O-3-phosphate; Thymine; Thymidine; Trimethylamine; Trimethylamine N-oxide; Trehalose; L-Tryptophan; Thiosulfate; Tetradecanoate (n-C14:0); Tetradecenoate (n-C14:1); Tetracycline; Tyramine; L-Tyrosine; Phosphotyrosine; UDP-N-acetyl-D-glucosamine; UDP-N-acetyl-D-galactosamine; UDPglucose; UDPgalactose; UDP-D-glucuronate; UMP; Uracil; Urea; Uridine; L-Valine; Xanthine; Xanthosine 5'-phosphate; Xanthosine; D-Xylose; L-Xylulose.

Boundary reactions, extracellular space, both ways: Calcium; Cob(I)alamin; Chloride; CO2; Co2+; Cu2+; Fe2+; Fe3+; D-Galactose; H+; H2O; Potassium; Magnesium; Mn2+; Molybdate; Sodium; Ammonium; Nickel; O2; Phosphate; Selenate; Selenite; Sulfate; Tungstate; Zinc.